Valine, leucine, and isoleucine metabolism in Pseudomonas putida S12
Subsystem of AGORA2 Pseudomonas putida S12, a genome-scale metabolic model of Pseudomonas putida S12, version 2.01. It holds 47 reactions and 45 genes.
Reactions are grouped by the subsystem they have in other AGORA2 strains.

reaction | equation | compartment | EC | gene rule | PMID
(S)-2-methylbutanoyl-CoA:enzyme N6-(dihydrolipoyl)lysine S-(2-methylbutanoyl)transferase | 2-methylbutanoyl-CoA(4-) + dihydrolipoamide ⇌ S-(2-Methylbutanoyl)-dihydrolipoamide + Coenzyme A | cytoplasm | 2.3.1.168 | RPPX_RS02185 | -
3-methylbutanoyl-CoA:enzyme N6-(dihydrolipoyl)lysine | dihydrolipoamide + Isovaleryl-CoA ⇌ S-(2-Methylbutanoyl)-dihydrolipoamide + Coenzyme A | cytoplasm | 2.3.1.168 | RPPX_RS02185 | -
LPAMMBT2 | 2-Methyl-1-hydroxybutyl-TPP + lipoamide ⇌ S-(2-Methylbutanoyl)-dihydrolipoamide + Thiamine diphosphate | cytoplasm | 1.2.4.4 | RPPX_RS02180 and RPPX_RS02175 | -
Branched-chain alpha-keto acid dehydrogenase, E1 component, beta subunit (EC 1.2.4.4) | 3-methyl-2-oxobutanoate + proton + Thiamine diphosphate → 2-Methyl-1-hydroxypropyl-TPP + Carbon dioxide | cytoplasm | 1.2.4.4 | RPPX_RS02180 and RPPX_RS02175 | -
LPAMMPT | 2-Methyl-1-hydroxypropyl-TPP + lipoamide ⇌ S-(2-Methylpropanoyl)-dihydrolipoamide + Thiamine diphosphate | cytoplasm | 1.2.4.4 | RPPX_RS02180 and RPPX_RS02175 | -
2-methylpropanoyl-coa[c]:enzyme N6-(dihydrolipoyl)lysine | dihydrolipoamide + isobutyryl-CoA(4-) ⇌ S-(2-Methylpropanoyl)-dihydrolipoamide + Coenzyme A | cytoplasm | 2.3.1.168 | RPPX_RS02185 | -
3 methyl 2 oxopentanoate decarboxylase | 3-methyl-2-oxopentanoate + proton + Thiamine diphosphate → 2-Methyl-1-hydroxybutyl-TPP + Carbon dioxide | cytoplasm | 1.2.4.4 | RPPX_RS02175 and RPPX_RS02180 | -
4-methyl-2-oxopentanoate decarboxylase | 4-methyl-2-oxopentanoate + proton + Thiamine diphosphate → 3-Methyl-1-hydroxybutyl-TPP + Carbon dioxide | cytoplasm | 1.2.4.4 | RPPX_RS02180 and RPPX_RS02175 | -
LPAMMBT | 3-Methyl-1-hydroxybutyl-TPP + lipoamide ⇌ S-(3-Methylbutanoyl)-dihydrolipoamide + Thiamine diphosphate | cytoplasm | 1.2.4.4 | RPPX_RS02175 and RPPX_RS02180 | -
(S)-2-Aceto-2-hydroxybutanoate pyruvate-lyase (carboxylating) | 2-Oxobutanoate + Hydroxy ethyl Thiamin diphosphate ⇌ (S)-2-Aceto-2-hydroxybutanoate + Thiamine diphosphate | cytoplasm | 2.2.1.6 | 1215087.3.1681_7.peg or 1215087.3.1682_6.peg or 1215087.3.3960_6.peg | -
(S)-2-Aceto-2-hydroxybutanoate isomerase | (S)-2-Aceto-2-hydroxybutanoate ⇌ (R)-3-Hydroxy-3-methyl-2-oxopentanoate | cytoplasm | 1.1.1.86, 5.4.99.3 | RPPX_RS13625 | -
(R)-2,3-Dihydroxy-3-methylpentanoate:NADP+ oxidoreductase | (R)-2,3-Dihydroxy-3-methylpentanoate + Nicotinamide adenine dinucleotide phosphate ⇌ (R)-3-Hydroxy-3-methyl-2-oxopentanoate + proton + Nicotinamide adenine dinucleotide phosphate - reduced | cytoplasm | 1.1.1.86 | RPPX_RS13625 | -
ketol-acid reductoisomerase (2-Acetolactate) | (S)-2-Aceto-2-hydroxybutanoate + proton + Nicotinamide adenine dinucleotide phosphate - reduced ⇌ (R)-2,3-Dihydroxy-3-methylpentanoate + Nicotinamide adenine dinucleotide phosphate | cytoplasm | 1.1.1.86 | 1215087.3.1680.peg | -
Dihydroxy-acid dehydratase (2,3-dihydroxy-3-methylpentanoate) | (R)-2,3-Dihydroxy-3-methylpentanoate → 3-methyl-2-oxopentanoate + Water | cytoplasm | 4.2.1.9 | 1215087.3.145.peg | -
Isoleucine Transaminase | 2-Oxoglutarate + L-isoleucine ⇌ 3-methyl-2-oxopentanoate + L-glutamate | cytoplasm | 2.6.1.42 | 1215087.3.1096_18.peg | -
Leucine Transaminase | 2-Oxoglutarate + L-leucine ⇌ 4-methyl-2-oxopentanoate + L-glutamate | cytoplasm | 2.6.1.42, 2.6.1.6, 2.6.1.67 | 1215087.3.1096_18.peg | -
2-oxoisovalerate dehydrogenase (acylating; 4-methyl-2-oxopentaoate) | 4-methyl-2-oxopentanoate + Coenzyme A + Nicotinamide adenine dinucleotide ⇌ Carbon dioxide + Isovaleryl-CoA + Nicotinamide adenine dinucleotide - reduced | cytoplasm | 1.2.1.25 | - | -
3-Methylbutanoyl-CoA:(acceptor) 2,3-oxidoreductase | Flavin adenine dinucleotide oxidized + Isovaleryl-CoA ⇌ 3-methylbut-2-enoyl-CoA(4-) + Flavin adenine dinucleotide reduced | cytoplasm | 1.3.8.4 | RPPX_RS00580 | -
Methylcrotonyl-CoA carboxylase | 3-methylbut-2-enoyl-CoA(4-) + ATP + Bicarbonate ⇌ trans-3-methylglutaconyl-CoA(5-) + ADP + proton + hydrogenphosphate | cytoplasm | 6.4.1.4 | RPPX_RS00595 or (RPPX_RS00585 and unknown gene) | -
(S)-3-Hydroxy-3-methylglutaryl-CoA hydro-lyase | Hydroxymethylglutaryl-CoA ⇌ trans-3-methylglutaconyl-CoA(5-) + Water | cytoplasm | 4.2.1.18 | RPPX_RS00590 | -
Valine Transaminase | 2-Oxoglutarate + L-valine ⇌ 3-methyl-2-oxobutanoate + L-glutamate | cytoplasm | 2.6.1.42, 2.6.1.6 | 1215087.3.1096_18.peg | -
3-methyl-2-oxobutanoate synthase | 3-Carboxy-3-hydroxy-4-methylpentanoate + Coenzyme A + proton ⇌ 3-methyl-2-oxobutanoate + Acetyl-CoA + Water | cytoplasm | 2.3.3.13, 4.1.3.12 | 1215087.3.3451.peg | -
Valine-pyruvate aminotransferase, reversible | Pyruvate + L-valine ⇌ 3-methyl-2-oxobutanoate + L-alanine | cytoplasm | 2.6.1.66 | 1215087.3.1694.peg | -
pyruvatethiamin diphosphate acetaldehydetransferase | proton + Pyruvate + Thiamine diphosphate → Carbon dioxide + Hydroxy ethyl Thiamin diphosphate | cytoplasm | 2.2.1.6 | ((RPPX_RS13615 or RPPX_RS02000) and RPPX_RS13620) or RPPX_RS07575 | -
2-Acetolactate pyruvate-lyase (carboxylating) | (S)-2-Acetolactate + Thiamine diphosphate ⇌ Hydroxy ethyl Thiamin diphosphate + Pyruvate | cytoplasm | 2.2.1.6 | 1215087.3.1681_7.peg or 1215087.3.1682_6.peg or 1215087.3.3960_6.peg | -
Lipoamide synthase | S-Acetyldihydrolipoamide + Thiamine diphosphate → Hydroxy ethyl Thiamin diphosphate + lipoamide | cytoplasm | 1.2.4.1 | RPPX_RS07575 | -
(S)-2-methylbutanoyl-coa[c]:acceptor 2,3-oxidoreductase | 2-methylbutanoyl-CoA(4-) + Flavin adenine dinucleotide oxidized ⇌ 2-methylcrotonoyl-CoA(4-) + Flavin adenine dinucleotide reduced | cytoplasm | 1.3.8.1, 1.3.8.7, 1.3.99.12 | RPPX_RS18410 | -
3-hydroxyisobutyryl-CoA hydrolase | (S)-3-Hydroxyisobutyryl-CoA + Water → 3-hydroxy-2-methylpropanoate + Coenzyme A + proton | cytoplasm | 3.1.2.4 | RPPX_RS20905 | -
3 hydroxyisobutyrate dehydrogenase | 3-hydroxy-2-methylpropanoate + Nicotinamide adenine dinucleotide → 2-methyl-3-oxopropanoate + proton + Nicotinamide adenine dinucleotide - reduced | cytoplasm | 1.1.1.31 | RPPX_RS03440 or RPPX_RS13710 or RPPX_RS17585 or RPPX_RS18010 or RPPX_RS07775 | -
methylmalonate-semialdehyde dehydrogenase | 2-methyl-3-oxopropanoate + Coenzyme A + Nicotinamide adenine dinucleotide → Carbon dioxide + Nicotinamide adenine dinucleotide - reduced + Propanoyl-CoA | cytoplasm | 1.2.1.27 | RPPX_RS13705 or RPPX_RS06220 | -
(S)-2-methylbutanoyl-CoA:oxygen 2,3-oxidoreductase | 2 2-methylbutanoyl-CoA(4-) + O2 → 2 2-methylcrotonoyl-CoA(4-) + 2 Water | cytoplasm | 1.3.8.1 | RPPX_RS20900 or RPPX_RS17540 or RPPX_RS18420 or RPPX_RS25305 or RPPX_RS16930 or RPPX_RS25010 | -
acyl-CoA dehydrogenase (Isobutiryl-CoA) | 2 isobutyryl-CoA(4-) + O2 → 2 2-Methylprop-2-enoyl-CoA + 2 Water | cytoplasm | 1.3.8.1 | RPPX_RS20900 or RPPX_RS17540 or RPPX_RS18420 or RPPX_RS25305 or RPPX_RS25010 or RPPX_RS16930 | -
2-Methylpropanoyl-coa[c]:(acceptor) 2,3-oxidoreductase | Flavin adenine dinucleotide oxidized + isobutyryl-CoA(4-) ⇌ 2-Methylprop-2-enoyl-CoA + Flavin adenine dinucleotide reduced | cytoplasm | 1.3.8.1, 1.3.8.7, 1.3.99.12 | RPPX_RS18410 | -
dihydroxy-acid dehydratase (2,3-dihydroxy-3-methylbutanoate) | (R)-2,3-Dihydroxy-3-methylbutanoate → 3-methyl-2-oxobutanoate + Water | cytoplasm | 4.2.1.9 | 1215087.3.145.peg | -
(2R,3S)-3-methylmalate:NAD+ oxidoreductase | D-erythro-3-Methylmalate + Nicotinamide adenine dinucleotide → 2-Oxobutanoate + Carbon dioxide + Nicotinamide adenine dinucleotide - reduced | cytoplasm | - | 1215087.3.1972.peg | -
3-isopropylmalate dehydrogenase (EC 1.1.1.85) | 3-Carboxy-2-hydroxy-4-methylpentanoate + Nicotinamide adenine dinucleotide ⇌ 3-Carboxy-4-methyl-2-oxopentanoate + proton + Nicotinamide adenine dinucleotide - reduced | cytoplasm | 1.1.1.85 | 1215087.3.1972.peg | -
2-Oxo-4-methyl-3-carboxypentanoate decarboxylation | 3-Carboxy-4-methyl-2-oxopentanoate + proton → 4-methyl-2-oxopentanoate + Carbon dioxide | cytoplasm | 1.1.1.85 | - | -
3-isopropylmalate dehydratase | 3-Carboxy-2-hydroxy-4-methylpentanoate ⇌ 2-Isopropylmaleate + Water | cytoplasm | 4.2.1.33 | 1215087.3.1974_16.peg or 1215087.3.1975_15.peg | -
2-isopropylmalate hydratase | 2-Isopropylmaleate + Water ⇌ 3-Carboxy-3-hydroxy-4-methylpentanoate | cytoplasm | 4.2.1.33 | 1215087.3.1974_16.peg or 1215087.3.1975_15.peg | -
ketol-acid reductoisomerase (2,3-dihydroxy-3-methylbutanoate) | (R)-2,3-Dihydroxy-3-methylbutanoate + Nicotinamide adenine dinucleotide phosphate ⇌ (S)-2-Acetolactate + proton + Nicotinamide adenine dinucleotide phosphate - reduced | cytoplasm | 1.1.1.86 | 1215087.3.1680.peg | -
(S)-2-Acetolactate isomerase | (S)-2-Acetolactate ⇌ 2-Oxo-3-hydroxyisovalerate | cytoplasm | 5.4.99.3, 1.1.1.86 | 1215087.3.1680.peg | -
ketol-acid reductoisomerase (2,3-dihydroxy-3-methylbutanoate) | (R)-2,3-Dihydroxy-3-methylbutanoate + Nicotinamide adenine dinucleotide phosphate ⇌ 2-Oxo-3-hydroxyisovalerate + proton + Nicotinamide adenine dinucleotide phosphate - reduced | cytoplasm | 1.1.1.86 | 1215087.3.1680.peg | -
L-leucine:NAD+ oxidoreductase(deaminating) irreversible | Water + L-leucine + Nicotinamide adenine dinucleotide → 4-methyl-2-oxopentanoate + proton + Nicotinamide adenine dinucleotide - reduced + Ammonium | cytoplasm | - | RPPX_RS13975 | -
ile-L[c]:nad[c]+ oxidoreductase(deaminating) irreversible | Water + L-isoleucine + Nicotinamide adenine dinucleotide → 3-methyl-2-oxopentanoate + proton + Nicotinamide adenine dinucleotide - reduced + Ammonium | cytoplasm | - | RPPX_RS13975 | -
2-Methylacetyl-CoA thiolase | 2-methylacetoacetyl-CoA(4-) + Coenzyme A → Acetyl-CoA + Propanoyl-CoA | cytoplasm | 2.3.1.16 | RPPX_RS17605 or RPPX_RS21525 or RPPX_RS25450 or RPPX_RS06295 or RPPX_RS18015 or RPPX_RS18415 | -
methylmalonate-semialdehyde dehydrogenase (malonic semialdehyde) | Coenzyme A + 3-oxopropanoate + Nicotinamide adenine dinucleotide → Acetyl-CoA + Carbon dioxide + Nicotinamide adenine dinucleotide - reduced | cytoplasm | 1.2.1.27 | RPPX_RS13705 or RPPX_RS06220 | -
3-oxoacid CoA-transferase (Succinyl-CoA: acetoacetate) | Acetoacetate + Succinyl-CoA → Acetoacetyl-CoA + Succinate | cytoplasm | 2.8.3.5 | - | -

Genes: RPPX_RS13625, RPPX_RS02185, RPPX_RS18410, RPPX_RS20905, RPPX_RS02180, RPPX_RS02175, 1215087.3.3451.peg, 1215087.3.1681_7.peg, 1215087.3.1682_6.peg, 1215087.3.3960_6.peg, RPPX_RS13615, RPPX_RS02000, RPPX_RS13620, RPPX_RS07575, RPPX_RS20900, RPPX_RS17540, RPPX_RS18420, RPPX_RS25305, RPPX_RS16930, RPPX_RS25010, RPPX_RS00580, 1215087.3.1680.peg, 1215087.3.145.peg, RPPX_RS03440, RPPX_RS13710, RPPX_RS17585, RPPX_RS18010, RPPX_RS07775, 1215087.3.1096_18.peg, 1215087.3.1972.peg, 1215087.3.1974_16.peg, 1215087.3.1975_15.peg, RPPX_RS13975, RPPX_RS17605, RPPX_RS21525, RPPX_RS25450, RPPX_RS06295, RPPX_RS18015, RPPX_RS18415, RPPX_RS00595, RPPX_RS00585, RPPX_RS00590, RPPX_RS13705, RPPX_RS06220, 1215087.3.1694.peg